# De Novo Triacylglycerol Biosynthesis TG(18:1(11Z)/20:3(8Z,11Z,14Z)/24:1(15Z)) (SMP0066294, PW067304)

Organism: Mus musculus
Category: Metabolic

## Summary
A triglyceride (TG, triacylglycerol, TAG, or triacylglyceride) is an ester derived from glycerol and three fatty acids. Triglycerides are the main constituents of body fat in humans and other animals, as well as vegetable fat. They are also present in the blood to enable the bidirectional transference of adipose fat and blood glucose from the liver, and are a major component of human skin oils (Wikipedia). De novo biosynthesis of triglycerides is also known as the phosphatidic acid pathway, and it is mainly associated with the liver and adipose tissue. All membrane-localized enzymes are coloured dark green in the image. First, dihydroxyacetone phosphate (or glycerone phosphate) from glycolysis is used by the cytosolic enzyme glycerol-3-phosphate dehydrogenase [NAD(+)] to synthesize sn-glycerol 3-phosphate. Second, the mitochondrial outer membrane enzyme glycerol-3-phosphate acyltransferase esterifies an acyl-group to the sn-1 position of sn-glycerol 3-phosphate to form 1-acyl-sn-glycerol 3-phosphate (lysophosphatidic acid or LPA). The next three steps are localized to the endoplasmic reticulum membrane. The enzyme 1-acyl-sn-glycerol-3-phosphate acyltransferase converts LPA into phosphatidic acid (1,2-diacyl-sn-glycerol 3-phosphate) by esterifying an acyl-group to the sn-2 position of the glycerol backbone. Next, magnesium-dependent phosphatidate phosphatase catalyzes the conversion of phosphatidic acid into diacylglycerol. Last, the enzyme diacylglycerol O-acyltransferase synthesizes triacylglycerol from diacylglycerol and a fatty acyl-CoA.

## Proteins
Diacylglycerol O-acyltransferase 1 (Dgat1, Q9Z2A7); Glycerol-3-phosphate acyltransferase 1, mitochondrial (Gpam, Q61586); Phosphatidate phosphatase LPIN1 (Lpin1, Q91ZP3); 1-acyl-sn-glycerol-3-phosphate acyltransferase beta (Agpat2, Q8K3K7); Glycerol-3-phosphate dehydrogenase [NAD(+)], cytoplasmic (Gpd1, P13707)

## Metabolites
Coenzyme A; DG(18:1(11Z)/20:3(8Z,11Z,14Z)/0:0); Dihomo-gamma-Linolenoyl-CoA; Dihydroxyacetone phosphate; Glycerol 3-phosphate; Hydrogen Ion; LPA(18:1(11Z)/0:0); NAD; NADH; Nervonoyl-CoA; PA(18:1(11Z)/20:3(8Z,11Z,14Z)); Phosphate; TG(18:1(11Z)/20:3(8Z,11Z,14Z)/24:1(15Z)); Water; cis-Vaccenoyl-CoA

## Reactions
1. NADH + Dihydroxyacetone phosphate + Hydrogen Ion => NAD + Glycerol 3-phosphate; enzyme: Glycerol-3-phosphate dehydrogenase [NAD(+)], cytoplasmic (Gpd1)
2. Glycerol 3-phosphate + cis-Vaccenoyl-CoA => Coenzyme A + LPA(18:1(11Z)/0:0); enzyme: Glycerol-3-phosphate acyltransferase 1, mitochondrial (Gpam)
3. Transport: LPA(18:1(11Z)/0:0) [Mitochondrial Outer Membrane] => LPA(18:1(11Z)/0:0) [Endoplasmic Reticulum Membrane]
4. Dihomo-gamma-Linolenoyl-CoA + LPA(18:1(11Z)/0:0) => Coenzyme A + PA(18:1(11Z)/20:3(8Z,11Z,14Z)); enzyme: 1-acyl-sn-glycerol-3-phosphate acyltransferase beta (Agpat2)
5. Water + PA(18:1(11Z)/20:3(8Z,11Z,14Z)) => DG(18:1(11Z)/20:3(8Z,11Z,14Z)/0:0) + Phosphate; enzyme: Phosphatidate phosphatase LPIN1 (Lpin1)
6. Nervonoyl-CoA + DG(18:1(11Z)/20:3(8Z,11Z,14Z)/0:0) => Coenzyme A + TG(18:1(11Z)/20:3(8Z,11Z,14Z)/24:1(15Z)); enzyme: Diacylglycerol O-acyltransferase 1 (Dgat1)

## Linked pathways
Glycolysis via Dihydroxyacetone phosphate